One subsystem of SRR9220233.asm1 (Gibbons-Lab/2021_microbiome_course_data), a genome-scale metabolic model of an organism or community that the file does not name: 88 reactions and 8 genes.
The model file names no subsystems; reactions are grouped by the subsystem or pathway that their identifiers have in BiGG, VMH, KEGG or MetaCyc, so a group may be only a fragment of its pathway.

1. 2-acyl-glycerophospho-ethanolamine acyltransferase (n-C12:0)
   2-Acyl-sn-glycero-3-phosphoethanolamine (n-C12:0) + ATP + Dodecanoate (n-C12:0) → AMP + Phosphatidylethanolamine (didodecanoyl, n-C12:0) + Diphosphate  (cytosol)
   Genes: k141_14_6

2. 2-acyl-glycerophospho-ethanolamine acyltransferase (n-C14:0)
   2-Acyl-sn-glycero-3-phosphoethanolamine (n-C14:0) + ATP + Tetradecanoate (n-C14:0) → AMP + Phosphatidylethanolamine (ditetradecanoyl, n-C14:0) + Diphosphate  (cytosol)
   Genes: k141_14_6

3. 2-acyl-glycerophospho-ethanolamine acyltransferase (n-C16:0), EC 2.3.1.40
   2-Acyl-sn-glycero-3-phosphoethanolamine (n-C16:0) + ATP + Hexadecanoate (n-C16:0) → AMP + Phosphatidylethanolamine (dihexadecanoyl, n-C16:0) + Diphosphate  (cytosol)
   Genes: k141_14_6

4. 2-acyl-glycerophospho-ethanolamine acyltransferase (n-C18:0), EC 2.3.1.40
   2-Acyl-sn-glycero-3-phosphoethanolamine (n-C18:0) + ATP + Octadecanoate (n-C18:0) → AMP + Phosphatidylethanolamine (dioctadecanoyl, n-C18:0) + Diphosphate  (cytosol)
   Genes: k141_14_6

5. 2-acyl-glycerophospho-ethanolamine acyltransferase (n-C18:1)
   2-Acyl-sn-glycero-3-phosphoethanolamine (n-C18:1) + ATP + Octadecenoate (n-C18:1) → AMP + Phosphatidylethanolamine (dioctadec-11-enoyl, n-C18:1) + Diphosphate  (cytosol)
   Genes: k141_14_6

6. 2-acyl-glycerophospho-glycerol acyltransferase (n-C12:0)
   2-Acyl-sn-glycero-3-phosphoglycerol (n-C12:0) + ATP + Dodecanoate (n-C12:0) → AMP + Phosphatidylglycerol (didodecanoyl, n-C12:0) + Diphosphate  (cytosol)
   Genes: k141_14_6

7. 2-acyl-glycerophospho-glycerol acyltransferase (n-C14:0)
   2-Acyl-sn-glycero-3-phosphoglycerol (n-C14:0) + ATP + Tetradecanoate (n-C14:0) → AMP + Phosphatidylglycerol (ditetradecanoyl, n-C14:0) + Diphosphate  (cytosol)
   Genes: k141_14_6

8. 2-acyl-glycerophospho-glycerol acyltransferase (n-C16:0)
   2-Acyl-sn-glycero-3-phosphoglycerol (n-C16:0) + ATP + Hexadecanoate (n-C16:0) → AMP + Phosphatidylglycerol (dihexadecanoyl, n-C16:0) + Diphosphate  (cytosol)
   Genes: k141_14_6

9. Cardiolipin synthase (n-C16:0)
   2 Phosphatidylglycerol (dihexadecanoyl, n-C16:0) ⇌ Cardiolipin (tetrahexadecanoyl, n-C16:0) + Glycerol  (cytosol)

10. CLS
   CDP-1,2-dihexadecanoylglycerol + Phosphatidylglycerol (dihexadecanoyl, n-C16:0) ⇌ Cardiolipin (tetrahexadecanoyl, n-C16:0) + CMP + H+  (cytosol)

11. 2-acyl-glycerophospho-glycerol acyltransferase (n-C18:0)
   2-Acyl-sn-glycero-3-phosphoglycerol (n-C18:0) + ATP + Octadecanoate (n-C18:0) → AMP + Phosphatidylglycerol (dioctadecanoyl, n-C18:0) + Diphosphate  (cytosol)
   Genes: k141_14_6

12. 2-acyl-glycerophospho-glycerol acyltransferase (n-C18:1)
   2-Acyl-sn-glycero-3-phosphoglycerol (n-C18:1) + ATP + Octadecenoate (n-C18:1) → AMP + Phosphatidylglycerol (dioctadec-11-enoyl, n-C18:1) + Diphosphate  (cytosol)
   Genes: k141_14_6

13. Diacylglycerol kinase (n-C14:0)
   1,2-Diacyl-sn-glycerol (ditetradecanoyl, n-C14:0) + ATP → ADP + H+ + 1,2-ditetradecanoyl-sn-glycerol 3-phosphate  (cytosol)

14. CDP-diacylglycerol synthetase (n-C14:0), EC 2.7.7.41
   CTP + H+ + 1,2-ditetradecanoyl-sn-glycerol 3-phosphate → CDP-1,2-ditetradecanoylglycerol + Diphosphate  (cytosol)
   Genes: k141_12_464

15. Phosphatidylglycerol synthase (n-C14:0)
   CDP-1,2-ditetradecanoylglycerol + Glycerol 3-phosphate → CMP + H+ + Phosphatidylglycerophosphate (ditetradecanoyl, n-C14:0)  (cytosol)
   Genes: k141_12_453 or k141_17_62

16. Diacylglycerol kinase (n-C14:1)
   1,2-Diacyl-sn-glycerol (ditetradec-7-enoyl, n-C14:1) + ATP → ADP + H+ + 1,2-ditetradec-7-enoyl-sn-glycerol 3-phosphate  (cytosol)

17. CDP-diacylglycerol synthetase (n-C14:1), EC 2.7.7.41
   CTP + H+ + 1,2-ditetradec-7-enoyl-sn-glycerol 3-phosphate → CDP-1,2-ditetradec-7-enoylglycerol + Diphosphate  (cytosol)
   Genes: k141_12_464

18. Phosphatidylglycerol synthase (n-C14:1)
   CDP-1,2-ditetradec-7-enoylglycerol + Glycerol 3-phosphate → CMP + H+ + Phosphatidylglycerophosphate (ditetradec-7-enoyl, n-C14:1)  (cytosol)
   Genes: k141_12_453 or k141_17_62

19. Diacylglycerol kinase (n-C16:0), EC 2.7.1.107
   1,2-Diacyl-sn-glycerol (dihexadecanoyl, n-C16:0) + ATP → ADP + H+ + 1,2-dihexadecanoyl-sn-glycerol 3-phosphate  (cytosol)

20. CDP-diacylglycerol synthetase (n-C16:0), EC 2.7.7.41
   CTP + H+ + 1,2-dihexadecanoyl-sn-glycerol 3-phosphate → CDP-1,2-dihexadecanoylglycerol + Diphosphate  (cytosol)
   Genes: k141_12_464

21. CDP-Diacylglycerol pyrophostatase (n-C16:0), EC 3.6.1.26
   CDP-1,2-dihexadecanoylglycerol + H2O → CMP + 2 H+ + 1,2-dihexadecanoyl-sn-glycerol 3-phosphate  (cytosol)

22. Phosphatidylglycerol synthase (n-C16:0), EC 2.7.8.5
   CDP-1,2-dihexadecanoylglycerol + Glycerol 3-phosphate → CMP + H+ + Phosphatidylglycerophosphate (dihexadecanoyl, n-C16:0)  (cytosol)
   Genes: k141_12_453 or k141_17_62

23. Phosphatidylglycerol phosphate phosphatase (n-C16:0), EC 3.1.3.27
   H2O + Phosphatidylglycerophosphate (dihexadecanoyl, n-C16:0) → Phosphatidylglycerol (dihexadecanoyl, n-C16:0) + Phosphate  (cytosol)
   Genes: k141_10_22

24. Diacylglycerol kinase (n-C16:1)
   1,2-Diacyl-sn-glycerol (dihexadec-9-enoyl, n-C16:1) + ATP → ADP + H+ + 1,2-dihexadec-9-enoyl-sn-glycerol 3-phosphate  (cytosol)

25. CDP-diacylglycerol synthetase (n-C16:1), EC 2.7.7.41
   CTP + H+ + 1,2-dihexadec-9-enoyl-sn-glycerol 3-phosphate → CDP-1,2-dihexadec-9-enoylglycerol + Diphosphate  (cytosol)
   Genes: k141_12_464

26. Phosphatidylglycerol synthase (n-C16:1), EC 2.7.8.5
   CDP-1,2-dihexadec-9-enoylglycerol + Glycerol 3-phosphate → CMP + H+ + Phosphatidylglycerophosphate (dihexadec-9-enoyl, n-C16:1)  (cytosol)
   Genes: k141_12_453 or k141_17_62

27. Diacylglycerol kinase (n-C18:0)
   1,2-Diacyl-sn-glycerol (dioctadecanoyl, n-C18:0) + ATP → ADP + H+ + 1,2-dioctadecanoyl-sn-glycerol 3-phosphate  (cytosol)

28. CDP-diacylglycerol synthetase (n-C18:0), EC 2.7.7.41
   CTP + H+ + 1,2-dioctadecanoyl-sn-glycerol 3-phosphate → CDP-1,2-dioctadecanoylglycerol + Diphosphate  (cytosol)
   Genes: k141_12_464

29. Phosphatidylglycerol synthase (n-C18:0), EC 2.7.8.5
   CDP-1,2-dioctadecanoylglycerol + Glycerol 3-phosphate → CMP + H+ + Phosphatidylglycerophosphate (dioctadecanoyl, n-C18:0)  (cytosol)
   Genes: k141_12_453 or k141_17_62

30. Diacylglycerol kinase (n-C18:1)
   1,2-Diacyl-sn-glycerol (dioctadec-11-enoyl, n-C18:1) + ATP → ADP + H+ + 1,2-dioctadec-11-enoyl-sn-glycerol 3-phosphate  (cytosol)

31. CDP-diacylglycerol synthetase (n-C18:1), EC 2.7.7.41
   CTP + H+ + 1,2-dioctadec-11-enoyl-sn-glycerol 3-phosphate → CDP-1,2-dioctadec-11-enoylglycerol + Diphosphate  (cytosol)
   Genes: k141_12_464

32. Phosphatidylglycerol synthase (n-C18:1), EC 2.7.8.5
   CDP-1,2-dioctadec-11-enoylglycerol + Glycerol 3-phosphate → CMP + H+ + Phosphatidylglycerophosphate (dioctadec-11-enoyl, n-C18:1)  (cytosol)
   Genes: k141_12_453 or k141_17_62

33. Glycerol 3 phosphate dehydrogenase  NAD, EC 1.1.1.8, 1.1.1.94
   Dihydroxyacetone phosphate + H+ + NADH ⇌ Glycerol 3-phosphate + NAD+  (cytosol)
   Genes: k141_20_311

34. Glycerol-3-phosphate acyltransferase (C12:0), EC 2.3.1.15
   Dodecanoyl-ACP (n-C12:0ACP) + Glycerol 3-phosphate → 1-dodecanoyl-sn-glycerol 3-phosphate + Acyl carrier protein  (cytosol)

35. 1-tetradecanoyl-sn-glycerol 3-phosphate O-acyltransferase (n-C12:0), EC 2.3.1.51
   1-dodecanoyl-sn-glycerol 3-phosphate + Dodecanoyl-ACP (n-C12:0ACP) → Acyl carrier protein + 1,2-didodecanoyl-sn-glycerol 3-phosphate  (cytosol)
   Genes: k141_17_52

36. CDP-diacylglycerol synthetase (n-C12:0), EC 2.7.7.41
   CTP + H+ + 1,2-didodecanoyl-sn-glycerol 3-phosphate → CDP-1,2-didodecanoylglycerol + Diphosphate  (cytosol)
   Genes: k141_12_464

37. Phosphatidylglycerol synthase (n-C12:0), EC 2.7.8.5
   CDP-1,2-didodecanoylglycerol + Glycerol 3-phosphate → CMP + H+ + Phosphatidylglycerophosphate (didodecanoyl, n-C12:0)  (cytosol)
   Genes: k141_12_453 or k141_17_62

38. Glycerol-3-phosphate acyltransferase (C14:1), EC 2.3.1.15
   Glycerol 3-phosphate + Cis-tetradec-7-enoyl-[acyl-carrier protein] (n-C14:1) → 1-tetradec-7-enoyl-sn-glycerol 3-phosphate + Acyl carrier protein  (cytosol)

39. 1-tetradec-7-enoyl-sn-glycerol 3-phosphate O-acyltransferase (n-C14:1), EC 2.3.1.51
   1-tetradec-7-enoyl-sn-glycerol 3-phosphate + Cis-tetradec-7-enoyl-[acyl-carrier protein] (n-C14:1) → Acyl carrier protein + 1,2-ditetradec-7-enoyl-sn-glycerol 3-phosphate  (cytosol)
   Genes: k141_17_52

40. Glycerol-3-phosphate acyltransferase (C16:1), EC 2.3.1.15
   Glycerol 3-phosphate + Cis-hexadec-9-enoyl-[acyl-carrier protein] (n-C16:1) → 1-hexadec-9-enoyl-sn-glycerol 3-phosphate + Acyl carrier protein  (cytosol)

41. 1-hexadec-7-enoyl-sn-glycerol 3-phosphate O-acyltransferase (n-C16:1), EC 2.3.1.51
   1-hexadec-9-enoyl-sn-glycerol 3-phosphate + Cis-hexadec-9-enoyl-[acyl-carrier protein] (n-C16:1) → Acyl carrier protein + 1,2-dihexadec-9-enoyl-sn-glycerol 3-phosphate  (cytosol)
   Genes: k141_17_52

42. Glycerophosphodiester phosphodiesterase (Glycerophosphocholine), EC 3.1.4.2, 3.1.4.46
   Sn-Glycero-3-phosphocholine + H2O → Choline + Glycerol 3-phosphate + H+  (cytosol)
   Genes: k141_20_381

43. Glycerophosphodiester phosphodiesterase (Glycerophosphoethanolamine), EC 3.1.4.2, 3.1.4.46
   Sn-Glycero-3-phosphoethanolamine + H2O → Ethanolamine + Glycerol 3-phosphate + H+  (cytosol)
   Genes: k141_20_381

44. Glycerophosphodiester phosphodiesterase (Glycerophosphoinositol), EC 3.1.4.44
   Sn-Glycero-3-phospho-1-inositol + H2O → Glycerol 3-phosphate + H+ + Myo-Inositol  (cytosol)
   Genes: k141_20_381

45. Lysophospholipase L2 (2-acylglycerophosphoglycerol, n-C14:1)
   2-Acyl-sn-glycero-3-phosphoglycerol (n-C14:1) + H2O → Glycerophosphoglycerol + H+ + Tetradecenoate (n-C14:1)  (cytosol)

46. Glycerophosphodiester phosphodiesterase (Glycerophosphoglycerol), EC 3.1.4.46
   Glycerophosphoglycerol + H2O → Glycerol 3-phosphate + Glycerol + H+  (cytosol)
   Genes: k141_20_381

47. 2-acyl-glycerophospho-ethanolamine acyltransferase (n-C14:1)
   2-Acyl-sn-glycero-3-phosphoethanolamine (n-C14:1) + ATP + Tetradecenoate (n-C14:1) → AMP + Phosphatidylethanolamine (ditetradec-7-enoyl, n-C14:1) + Diphosphate  (cytosol)
   Genes: k141_14_6

48. 2-acyl-glycerophospho-glycerol acyltransferase (n-C14:1)
   2-Acyl-sn-glycero-3-phosphoglycerol (n-C14:1) + ATP + Tetradecenoate (n-C14:1) → AMP + Phosphatidylglycerol (ditetradec-7-enoyl, n-C14:1) + Diphosphate  (cytosol)
   Genes: k141_14_6

49. Lysophospholipase L2 (2-acylglycerophosphoglycerol, n-C16:1)
   2-Acyl-sn-glycero-3-phosphoglycerol (n-C16:1) + H2O → Glycerophosphoglycerol + H+ + Hexadecenoate (n-C16:1)  (cytosol)

50. 2-acyl-glycerophospho-ethanolamine acyltransferase (n-C16:1)
   2-Acyl-sn-glycero-3-phosphoethanolamine (n-C16:1) + ATP + Hexadecenoate (n-C16:1) → AMP + Phosphatidylethanolamine (dihexadec-9enoyl, n-C16:1) + Diphosphate  (cytosol)
   Genes: k141_14_6

51. 2-acyl-glycerophospho-glycerol acyltransferase (n-C16:1)
   2-Acyl-sn-glycero-3-phosphoglycerol (n-C16:1) + ATP + Hexadecenoate (n-C16:1) → AMP + Phosphatidylglycerol (dihexadec-9-enoyl, n-C16:1) + Diphosphate  (cytosol)
   Genes: k141_14_6

52. Phosphatidate phosphatase (periplasmic, n-C14:1)
   H2O + 1,2-ditetradec-7-enoyl-sn-glycerol 3-phosphate → 1,2-Diacyl-sn-glycerol (ditetradec-7-enoyl, n-C14:1) + Phosphate  (periplasm)

53. Phosphatidate phosphatase (periplasmic, n-C16:0), EC 3.1.3.4
   H2O + 1,2-dihexadecanoyl-sn-glycerol 3-phosphate → 1,2-Diacyl-sn-glycerol (dihexadecanoyl, n-C16:0) + Phosphate  (periplasm)

54. Phosphatidate phosphatase (periplasmic, n-C16:1)
   H2O + 1,2-dihexadec-9-enoyl-sn-glycerol 3-phosphate → 1,2-Diacyl-sn-glycerol (dihexadec-9-enoyl, n-C16:1) + Phosphate  (periplasm)

55. Phosphatidylglycerol phosphate phosphatase (periplasm, n-C14:0), EC 3.1.3.27
   H2O + Phosphatidylglycerophosphate (didodecanoyl, n-C12:0) → Phosphatidylglycerol (didodecanoyl, n-C12:0) + Phosphate  (periplasm)

56. Phospholipase A1 (phosphatidylglycerol, n-C12:0) (periplasm)
   H2O + Phosphatidylglycerol (didodecanoyl, n-C12:0) → 2-Acyl-sn-glycero-3-phosphoglycerol (n-C12:0) + Dodecanoate (n-C12:0) + H+  (periplasm)

57. Phospholipase A2 (phosphatidylglycerol, n-C12:0) (periplasm)
   H2O + Phosphatidylglycerol (didodecanoyl, n-C12:0) → 1-Acyl-sn-glycero-3-phosphoglycerol (n-C12:0) + Dodecanoate (n-C12:0) + H+  (periplasm)

58. Lysophospholipase L1 (2-acylglycerophosphoglycerol, n-C12:0) (periplasm)
   1-Acyl-sn-glycero-3-phosphoglycerol (n-C12:0) + H2O → Dodecanoate (n-C12:0) + Glycerophosphoglycerol + H+  (periplasm)

59. Phosphatidylglycerol phosphate phosphatase (periplasm, n-C14:0)
   H2O + Phosphatidylglycerophosphate (ditetradecanoyl, n-C14:0) → Phosphatidylglycerol (ditetradecanoyl, n-C14:0) + Phosphate  (periplasm)

60. Cardiolipin synthase (periplasmic, n-C14:0)
   2 Phosphatidylglycerol (ditetradecanoyl, n-C14:0) ⇌ Cardiolipin (tetratetradecanoyl, n-C14:0) + Glycerol  (periplasm)

61. Cardiolipin hydrolase (periplasm, n-C14:0)
   Cardiolipin (tetratetradecanoyl, n-C14:0) + H2O → H+ + 1,2-ditetradecanoyl-sn-glycerol 3-phosphate + Phosphatidylglycerol (ditetradecanoyl, n-C14:0)  (periplasm)

62. Phosphatidate phosphatase (periplasmic, n-C14:0)
   H2O + 1,2-ditetradecanoyl-sn-glycerol 3-phosphate → 1,2-Diacyl-sn-glycerol (ditetradecanoyl, n-C14:0) + Phosphate  (periplasm)

63. Phospholipase A1 (phosphatidylglycerol, n-C14:0) (periplasm)
   H2O + Phosphatidylglycerol (ditetradecanoyl, n-C14:0) → 2-Acyl-sn-glycero-3-phosphoglycerol (n-C14:0) + H+ + Tetradecanoate (n-C14:0)  (periplasm)

64. Cardiolipin synthase (periplasmic, n-C18:0)
   2 Phosphatidylglycerol (dioctadecanoyl, n-C18:0) ⇌ Cardiolipin (tetraoctadecanoyl, n-C18:0) + Glycerol  (periplasm)

65. Cardiolipin hydrolase (periplasm, n-C18:0)
   Cardiolipin (tetraoctadecanoyl, n-C18:0) + H2O → H+ + 1,2-dioctadecanoyl-sn-glycerol 3-phosphate + Phosphatidylglycerol (dioctadecanoyl, n-C18:0)  (periplasm)

66. Phosphatidate phosphatase (periplasmic, n-C18:0)
   H2O + 1,2-dioctadecanoyl-sn-glycerol 3-phosphate → 1,2-Diacyl-sn-glycerol (dioctadecanoyl, n-C18:0) + Phosphate  (periplasm)

67. Phospholipase A1 (phosphatidylglycerol, n-C18:0) (periplasm)
   H2O + Phosphatidylglycerol (dioctadecanoyl, n-C18:0) → 2-Acyl-sn-glycero-3-phosphoglycerol (n-C18:0) + H+ + Octadecanoate (n-C18:0)  (periplasm)

68. Cardiolipin synthase (periplasmic, n-C18:1)
   2 Phosphatidylglycerol (dioctadec-11-enoyl, n-C18:1) ⇌ Cardiolipin (tetraoctadec-11-enoyl, n-C18:1) + Glycerol  (periplasm)

69. Cardiolipin hydrolase (periplasm, n-C18:1)
   Cardiolipin (tetraoctadec-11-enoyl, n-C18:1) + H2O → H+ + 1,2-dioctadec-11-enoyl-sn-glycerol 3-phosphate + Phosphatidylglycerol (dioctadec-11-enoyl, n-C18:1)  (periplasm)

70. Phosphatidate phosphatase (periplasmic, n-C18:1)
   H2O + 1,2-dioctadec-11-enoyl-sn-glycerol 3-phosphate → 1,2-Diacyl-sn-glycerol (dioctadec-11-enoyl, n-C18:1) + Phosphate  (periplasm)

71. Phospholipase A1 (phosphatidylglycerol, n-C18:1) (periplasm)
   H2O + Phosphatidylglycerol (dioctadec-11-enoyl, n-C18:1) → 2-Acyl-sn-glycero-3-phosphoglycerol (n-C18:1) + H+ + Octadecenoate (n-C18:1)  (periplasm)

72. Phosphatidylglycerol phosphate phosphatase (periplasm, n-C14:1)
   H2O + Phosphatidylglycerophosphate (ditetradec-7-enoyl, n-C14:1) → Phosphatidylglycerol (ditetradec-7-enoyl, n-C14:1) + Phosphate  (periplasm)

73. Phospholipase A1 (phosphatidylglycerol, n-C14:1) (periplasm)
   H2O + Phosphatidylglycerol (ditetradec-7-enoyl, n-C14:1) → 2-Acyl-sn-glycero-3-phosphoglycerol (n-C14:1) + H+ + Tetradecenoate (n-C14:1)  (periplasm)

74. Phosphatidylglycerol phosphate phosphatase (periplasm, n-C16:0), EC 3.1.3.27
   H2O + Phosphatidylglycerophosphate (dihexadecanoyl, n-C16:0) → Phosphatidylglycerol (dihexadecanoyl, n-C16:0) + Phosphate  (periplasm)

75. Phospholipase A1 (phosphatidylglycerol, n-C16:0) (periplasm)
   H2O + Phosphatidylglycerol (dihexadecanoyl, n-C16:0) → 2-Acyl-sn-glycero-3-phosphoglycerol (n-C16:0) + H+ + Hexadecanoate (n-C16:0)  (periplasm)

76. Phosphatidylglycerol phosphate phosphatase (periplasm, n-C16:1), EC 3.1.3.27
   H2O + Phosphatidylglycerophosphate (dihexadec-9-enoyl, n-C16:1) → Phosphatidylglycerol (dihexadec-9-enoyl, n-C16:1) + Phosphate  (periplasm)

77. Phospholipase A1 (phosphatidylglycerol, n-C16:1) (periplasm)
   H2O + Phosphatidylglycerol (dihexadec-9-enoyl, n-C16:1) → 2-Acyl-sn-glycero-3-phosphoglycerol (n-C16:1) + H+ + Hexadecenoate (n-C16:1)  (periplasm)

78. Phosphatidylglycerol phosphate phosphatase (periplasm, n-C18:0), EC 3.1.3.27
   H2O + Phosphatidylglycerophosphate (dioctadecanoyl, n-C18:0) → Phosphatidylglycerol (dioctadecanoyl, n-C18:0) + Phosphate  (periplasm)

79. Phosphatidylglycerol phosphate phosphatase (periplasm, n-C18:1), EC 3.1.3.27
   H2O + Phosphatidylglycerophosphate (dioctadec-11-enoyl, n-C18:1) → Phosphatidylglycerol (dioctadec-11-enoyl, n-C18:1) + Phosphate  (periplasm)

80. Phospholipase A1 (phosphatidylethanolamine, n-C12:0) (periplasm)
   H2O + Phosphatidylethanolamine (didodecanoyl, n-C12:0) → 2-Acyl-sn-glycero-3-phosphoethanolamine (n-C12:0) + Dodecanoate (n-C12:0) + H+  (periplasm)

81. Phospholipase A1 (phosphatidylethanolamine, n-C14:0) (periplasm)
   H2O + Phosphatidylethanolamine (ditetradecanoyl, n-C14:0) → 2-Acyl-sn-glycero-3-phosphoethanolamine (n-C14:0) + H+ + Tetradecanoate (n-C14:0)  (periplasm)

82. Phospholipase A1 (phosphatidylethanolamine, n-C14:1) (periplasm)
   H2O + Phosphatidylethanolamine (ditetradec-7-enoyl, n-C14:1) → 2-Acyl-sn-glycero-3-phosphoethanolamine (n-C14:1) + H+ + Tetradecenoate (n-C14:1)  (periplasm)

83. Phospholipase A1 (phosphatidylethanolamine, n-C16:0) (periplasm), EC 3.1.1.32
   H2O + Phosphatidylethanolamine (dihexadecanoyl, n-C16:0) → 2-Acyl-sn-glycero-3-phosphoethanolamine (n-C16:0) + H+ + Hexadecanoate (n-C16:0)  (periplasm)

84. Phospholipase A1 (phosphatidylethanolamine, n-C16:1) (periplasm)
   H2O + Phosphatidylethanolamine (dihexadec-9enoyl, n-C16:1) → 2-Acyl-sn-glycero-3-phosphoethanolamine (n-C16:1) + H+ + Hexadecenoate (n-C16:1)  (periplasm)

85. Phospholipase A1 (phosphatidylethanolamine, n-C18:0) (periplasm), EC 3.1.1.32
   H2O + Phosphatidylethanolamine (dioctadecanoyl, n-C18:0) → 2-Acyl-sn-glycero-3-phosphoethanolamine (n-C18:0) + H+ + Octadecanoate (n-C18:0)  (periplasm)

86. Phospholipase A1 (phosphatidylethanolamine, n-C18:1) (periplasm)
   H2O + Phosphatidylethanolamine (dioctadec-11-enoyl, n-C18:1) → 2-Acyl-sn-glycero-3-phosphoethanolamine (n-C18:1) + H+ + Octadecenoate (n-C18:1)  (periplasm)

87. Phospholipase A2 (phosphatidate, n-C12:0) (periplasm), EC 3.1.1.4
   H2O + 1,2-didodecanoyl-sn-glycerol 3-phosphate → 1-dodecanoyl-sn-glycerol 3-phosphate + Dodecanoate (n-C12:0) + H+  (periplasm)

88. Lysophospholipase L1 (2-acylglycerophosphotidate, n-C12:0) (periplasm), EC 3.1.1.5
   1-dodecanoyl-sn-glycerol 3-phosphate + H2O → Dodecanoate (n-C12:0) + Glycerol 3-phosphate + H+  (periplasm)

Subsystem: Glycerophospholipid metabolism